Cardiolipin Biosynthesis CL(20:3(11Z,14Z,17Z)/16:1(9Z)/20:2(11Z,14Z)/20:3(11Z,14Z,17Z)) (SMP0236290)

Organism: Homo sapiens
Category: Metabolite Pathway / Metabolic

Description
Cardiolipin (CL) is an important component of the inner mitochondrial membrane where it constitutes about 20% of the total lipid composition. It is essential for the optimal function of numerous enzymes that are involved in mitochondrial energy metabolism (Wikipedia). Cardiolipin biosynthesis occurs mainly in the mitochondria, but there also exists an alternative synthesis route for CDP-diacylglycerol that takes place in the endoplasmic reticulum. This second route may supplement this pathway. All membrane-localized enzymes are coloured dark green in the image. First, dihydroxyacetone phosphate (or glycerone phosphate) from glycolysis is used by the cytosolic enzyme glycerol-3-phosphate dehydrogenase [NAD(+)] to synthesize sn-glycerol 3-phosphate. Second, the mitochondrial outer membrane enzyme glycerol-3-phosphate acyltransferase esterifies an acyl-group to the sn-1 position of sn-glycerol 3-phosphate to form 1-acyl-sn-glycerol 3-phosphate (lysophosphatidic acid or LPA). Third, the enzyme 1-acyl-sn-glycerol-3-phosphate acyltransferase converts LPA into phosphatidic acid (PA or 1,2-diacyl-sn-glycerol 3-phosphate) by esterifying an acyl-group to the sn-2 position of the glycerol backbone. PA is then transferred to the inner mitochondrial membrane to continue cardiolipin synthesis. Fourth, magnesium-dependent phosphatidate cytidylyltransferase catalyzes the conversion of PA into CDP-diacylglycerol. Fifth, CDP-diacylglycerol--glycerol-3-phosphate 3-phosphatidyltransferase synthesizes phosphatidylglycerophosphate (PGP). Sixth, phosphatidylglycerophosphatase and protein-tyrosine phosphatase dephosphorylates PGP to form phosphatidylglycerol (PG). Last, cardiolipin synthase catalyzes the synthesis of cardiolipin by transferring a phosphatidyl group from a second CDP-diacylglycerol to PG. It requires a divalent metal cation cofactor.

Reactions among these elements
1. Dihydroxyacetone phosphate + NADH => Glycerol 3-phosphate + NAD; catalyst: Glycerol-3-phosphate dehydrogenase [NAD(+)], cytoplasmic (GPD1)

Proteins
Glycerol-3-phosphate dehydrogenase [NAD(+)], cytoplasmic (GPD1, P21695); 1-Acyl-sn-glycerol-3-phosphate acyltransferase epsilon (AGPAT5, Q9NUQ2); Phosphatidate cytidylyltransferase 2 (CDS2, O95674); CDP-diacylglycerol--glycerol-3-phosphate 3-phosphatidyltransferase, mitochondrial (PGS1, Q32NB8); Phosphatidylglycerophosphatase and protein-tyrosine phosphatase 1 (PTPMT1, Q8WUK0); Cardiolipin synthase (CRLS1, Q9UJA2); Glycerol-3-phosphate acyltransferase

Genes in the diagram
GPAM

Metabolites
Coenzyme A; Cytidine monophosphate; Cytidine triphosphate; Dihydroxyacetone phosphate; Eicosatrienoyl-CoA; Glycerol 3-phosphate; Hydrogen Ion; NAD; NADH; Palmitoleyl-CoA; PG(16:0/16:0); Phosphate; Pyrophosphate; Water

References
PMID 16678169, PMID 21173190, PMID 22409430, PMID 18238778, PMID 24549054, PMID 7772607, PMID 14702039, PMID 17974005